GSMN_TB (opencobra/m_model_collection): Reactions with no subsystem (part 1 of 4)
Organism: Mycobacterium tuberculosis H37Rv
797 reactions and 726 genes.

1. R12
   MAN1P <-> MAN6P  (cytosol)
   Genes: pmmA [Rv3257c] or pmmB [Rv3308]

2. R11
   MAN6P <-> F6P  (cytosol)
   Genes: manA [Rv3255c]

3. R39
   bDG6P <-> F6P  (cytosol)
   Genes: pgi [Rv0946c]

4. R40
   G6P <-> F6P  (cytosol)
   Genes: pgi [Rv0946c]

5. R41
   ATP + F6P -> ADP + FDP  (cytosol)
   Genes: pfkA [Rv3010c] or pfkB [Rv2029c]

6. R43
   FDP -> PI + F6P  (cytosol)
   Genes: glpX [Rv1099c]

7. R42
   ATP + F6P -> ADP + FDP  (cytosol)
   Genes: pfkB [Rv2029c]

8. R44
   FDP <-> DHAP + G3P  (cytosol)
   Genes: fba [Rv0363c]

9. R45
   DHAP <-> G3P  (cytosol)
   Genes: tpi [Rv1438]

10. R46
   PI + NAD + G3P <-> 13PDG + NADH  (cytosol)
   Genes: gap [Rv1436]

11. R48
   13PDG + ADP <-> ATP + 3PG  (cytosol)
   Genes: pgk [Rv1437]

12. R49
   3PG <-> 2PG  (cytosol)
   Genes: gpm2 [Rv3214] or gpm1 [Rv0489]

13. R50
   2PG <-> PEP  (cytosol)
   Genes: eno [Rv1023]

14. R51
   PEP + ADP -> PYR + ATP  (cytosol)
   Genes: pykA [Rv1617]

15. R52
   PYR + LIPO + 0.001 THI -> ADLIPO + CO2  (cytosol)
   Genes: aceE [Rv2241]

16. R53
   ADLIPO + COA <-> ACCOA + DLIPO  (cytosol)
   Genes: dlaT [Rv2215]

17. R55
   ACCOA + OA -> CIT + COA  (cytosol)
   Genes: gltA2 [Rv0896] or citA [Rv0889c] or prpC [Rv1131]

18. R56
   CIT <-> CISACONITATE  (cytosol)
   Genes: acn [Rv1475c]

19. R57
   CISACONITATE <-> ICIT  (cytosol)
   Genes: acn [Rv1475c]

20. R58
   ICIT + NADP -> CO2 + AKG + NADPH  (cytosol)
   Genes: icd1 [Rv3339c] or icd2 [Rv0066c]

21. R61
   AKG -> CO2 + SUCCSAL  (cytosol)
   Genes: Rv1248c or menD [Rv0555]

22. R136
   GABA + AKG <-> SUCCSAL + GLU  (cytosol)
   Genes: gabT [Rv2589]

23. R135
   GLU -> GABA + CO2  (cytosol)
   Genes: gadB [Rv3432c]

24. R149
   ILE + AKG <-> OMVAL + GLU  (cytosol)
   Genes: ilvE [Rv2210c]

25. R190
   AKG + TYR <-> 4HPP + GLU  (cytosol)
   Genes: aspB [Rv3565] or aspC [Rv0337c]

26. R191
   4HPP + O2 -> CO2 + HOMOGEN  (cytosol)
   Genes: MT1364

27. R192
   O2 + HOMOGEN -> MACAC  (cytosol)
   Genes: unknown gene

28. R193
   MACAC <-> FUACAC  (cytosol)
   Genes: unknown gene

29. R194
   FUACAC -> FUM + ACTAC  (cytosol)
   Genes: unknown gene

30. R166
   ACTAC + ATP + COA -> PPi + AACCOA + AMP  (cytosol)
   Genes: unknown gene

31. R167
   ACTAC + SUCCOA <-> AACCOA + SUCC  (cytosol)
   Genes: scoA [Rv2504c] and scoB [Rv2503c]

32. R63
   PI + ADP + SUCCOA <-> ATP + SUCC + COA  (cytosol)
   Genes: sucD [Rv0952] and sucC [Rv0951]

33. R122
   MK + SUCC <-> FUM + MKH2  (cytosol)
   Genes: sdhA [Rv3318] and sdhB [Rv3319] and sdhC [Rv3316] and sdhD [Rv3317]

34. R64
   FUM <-> MAL  (cytosol)
   Genes: fum [Rv1098c]

35. R65
   MAL + NAD <-> OA + NADH  (cytosol)
   Genes: mdh [Rv1240]

36. R82
   OA + PROPIONYLCOA -> COA + 2METHYLCITRATE  (cytosol)
   Genes: prpC [Rv1131]

37. R83
   2METHYLCITRATE -> 2METHYLCISACONITATE  (cytosol)
   Genes: prpD [Rv1130]

38. R84
   2METHYLCISACONITATE -> METHYLISOCITRATE  (cytosol)
   Genes: acn [Rv1475c]

39. R85
   METHYLISOCITRATE -> PYR + SUCC  (cytosol)
   Genes: icl1 [Rv0467] or (aceAa [Rv1915] and aceAb [Rv1916])

40. R69
   PYR + PI + ATP -> PPi + PEP + AMP  (cytosol)
   Genes: ppdK [Rv1127c]

41. R101
   CO2 + PEP + GDP <-> OA + GTP  (cytosol)
   Genes: pckA [Rv0211]

42. R225
   GLU + OA <-> ASP + AKG  (cytosol)
   Genes: aspB [Rv3565] or aspC [Rv0337c]

43. R140
   AKG + HYDROXYGLU -> HYDROXYAKG + GLU  (cytosol)
   Genes: unknown gene

44. R195
   AKG + PHE <-> GLU + PHPYR  (cytosol)
   Genes: aspB [Rv3565] or aspC [Rv0337c]

45. R196
   NH3 + GLU + ATP -> PI + GLN + ADP  (cytosol)
   Genes: glnA1 [Rv2220] or glnA3 [Rv1878] or glnA4 [Rv2860c]

46. R197
   AKG + GLN + NADH <-> 2 GLU + NAD  (cytosol)
   Genes: gltB [Rv3859c] and gltD [Rv3858c]

47. R198
   NADPH + NH3 + AKG <-> GLU + NADP  (cytosol)
   Genes: gdh [Rv2476c]

48. R199
   GLU + ATP -> GLUP + ADP  (cytosol)
   Genes: proB [Rv2439c]

49. R200
   GLUP + NADPH -> PI + GLUGSAL + NADP  (cytosol)
   Genes: proA [Rv2427c]

50. R201
   GLUGSAL <-> P5C  (cytosol)
   Genes: unknown gene

51. R139
   NAD + P5C -> HYDROXYGLU + NADH  (cytosol)
   Genes: rocA [Rv1187]

52. R142
   NAD + P5C -> GLU + NADH  (cytosol)
   Genes: rocA [Rv1187]

53. R203
   ACCOA + GLU <-> NAGLU + COA  (cytosol)
   Genes: argA [Rv2747]

54. R204
   NAGLU + ATP -> NAGLUP + ADP  (cytosol)
   Genes: argB [Rv1654]

55. R205
   NAGLUP + NADPH -> PI + NADP + NAGLUS  (cytosol)
   Genes: argC [Rv1652]

56. R206
   GLU + NAGLUS -> AKG + NAORN  (cytosol)
   Genes: argD [Rv1655]

57. R144
   AKG + ORN -> GLUGSAL + GLU  (cytosol)
   Genes: Rv2321c or Rv2322c

58. R207
   GLU + NAORN <-> NAGLU + ORN  (cytosol)
   Genes: argJ [Rv1653]

59. R145
   CAP + ORN -> PI + CITR  (cytosol)
   Genes: argF [Rv1656]

60. R209
   ATP + CITR + ASP -> PPi + ARGSUCC + AMP  (cytosol)
   Genes: argG [Rv1658]

61. R210
   ARGSUCC -> FUM + ARG  (cytosol)
   Genes: argH [Rv1659]

62. R143
   ARG -> NH3 + CITR  (cytosol)
   Genes: arcA [Rv1001]

63. PROT
   0.213 ASN + 0.556 THR + 0.187 TYR + 0.696 ARG + 0.389 ILE + 0.832 VAL + 0.173 MET + 0.283 GLN + 0.094 CYS + 0.132 TRP + 0.56 PRO + 0.537 ASP + 0.541 SER + 0.429 GLU + 0.26 PHE + 0.192 LYS + 0.958 GLY + 0.208 HIS + 0.899 LEU + 40.74 ATP + 1.324 ALA -> Protein  (cytosol)
   Genes: unknown gene

64. BIOMASSe
   0.022 DNA + 0.208 MAPC + 0.186 LAM + 0.214 Protein + 0.016 TAGbio + 0.006 PE + 0.036 RNA + 0.05 SMALLMOLECULES + 0.04 PIMS + 0.035 P-L-GLX + 47 ATP -> 47 PI + BIOMASS + 47 ADP  (cytosol)
   Genes: unknown gene

65. BXT
   BIOMASS ->  (cytosol)
   Genes: unknown gene

66. R123
   FAD + SUCC <-> FUM + FADH2  (cytosol)
   Genes: (sdhA [Rv3318] and sdhB [Rv3319] and sdhC [Rv3316] and sdhD [Rv3317]) or (frdA [Rv1552] and frdB [Rv1553] and frdC [Rv1554] and frdD [Rv1555])

67. R320
   SAICAR <-> FUM + AICAR  (cytosol)
   Genes: purB [Rv0777]

68. R321
   FTHF + AICAR <-> PRFICA + THF  (cytosol)
   Genes: purH [Rv0957]

69. R322
   PRFICA <-> IMP  (cytosol)
   Genes: purH [Rv0957]

70. R349
   ASP + GTP + IMP -> PI + ASUC + GDP  (cytosol)
   Genes: purA [Rv0357c]

71. R350
   ASUC <-> FUM + AMP  (cytosol)
   Genes: purB [Rv0777]

72. R362
   FUM + ASP -> ISUCC + SUCC  (cytosol)
   Genes: nadB [Rv1595]

73. R175
   ISUCC -> NH3 + OA  (cytosol)
   Genes: unknown gene

74. R364
   ISUCC + DHAP -> PI + QA  (cytosol)
   Genes: nadA [Rv1594]

75. R365
   PRPP + QA -> PPi + CO2 + NACN  (cytosol)
   Genes: nadC [Rv1596]

76. R368
   ATP + NACN -> PPi + NAAD  (cytosol)
   Genes: nadD [Rv2421c]

77. R369
   ATP + NAAD + NH3 -> PPi + NAD + AMP  (cytosol)
   Genes: nadE [Rv2438c]

78. R370
   GLN + NAAD + ATP -> PPi + GLU + NAD + AMP  (cytosol)
   Genes: nadE [Rv2438c]

79. R214
   OMVAL + GLU <-> AKG + VAL  (cytosol)
   Genes: ilvE [Rv2210c]

80. R219
   OXOMETHYLPENTANOATE + GLU <-> ILE + AKG  (cytosol)
   Genes: ilvE [Rv2210c]

81. R224
   MOP + GLU <-> AKG + LEU  (cytosol)
   Genes: ilvE [Rv2210c]

82. R235
   GLU + SAOPIM <-> AKG + SDAPIM  (cytosol)
   Genes: argD [Rv1655] or dapC [Rv0858c]

83. R248
   PHP + GLU <-> 3PSER + AKG  (cytosol)
   Genes: serC [Rv0884c]

84. R249
   3PSER -> PI + SER  (cytosol)
   Genes: serB2 [Rv3042c]

85. R185
   SER + THF <-> METTHF + GLY  (cytosol)
   Genes: glyA1 [Rv1093] or glyA2 [Rv0070c]

86. R186
   LIPOYLPROTEIN + GLY -> SAP + CO2  (cytosol)
   Genes: gcvB [Rv1832]

87. R184
   SAP + THF -> METTHF + NH3 + DHLIPOYLPROTEIN  (cytosol)
   Genes: gcvT [Rv2211c]

88. R187
   NAD + DHLIPOYLPROTEIN <-> LIPOYLPROTEIN + NADH  (cytosol)
   Genes: lpdC [Rv0462] or lpdA [Rv3303c]

89. R106
   METTHF + NADP <-> NADPH + METHF  (cytosol)
   Genes: folD [Rv3356c]

90. R107
   METHF <-> FTHF  (cytosol)
   Genes: folD [Rv3356c]

91. R315
   GAR + FTHF -> FGAR + THF  (cytosol)
   Genes: purN [Rv0956]

92. R316
   ATP + GLN + FGAR -> PI + GLU + ADP + FGAM  (cytosol)
   Genes: purL [Rv0803]

93. R317
   ATP + FGAM -> PI + ADP + AIR  (cytosol)
   Genes: purM [Rv0809]

94. R318
   ATP + AIR + HCO3 -> PI + ADP + CAIR  (cytosol)
   Genes: purK [Rv3276c]

95. R319
   ASP + ATP + CAIR -> PI + ADP + SAICAR  (cytosol)
   Genes: purC [Rv0780]

96. R467
   AIR -> AHMMP  (cytosol)
   Genes: thiC [Rv0423c]

97. R468
   AHMMP + ATP -> ADP + AMPMP  (cytosol)
   Genes: thiD [Rv0422c]

98. R469
   ATP + AMPMP -> ADP + MAHMPPP  (cytosol)
   Genes: thiD [Rv0422c]

99. R472
   MPET + MAHMPPP -> PPi + THIP  (cytosol)
   Genes: thiE [Rv0414c]

100. R473
   THIP -> PI + THI  (cytosol)
   Genes: unknown gene

101. R93
   R5P + X5P + 0.001 THI -> S7P + G3P  (cytosol)
   Genes: tkt [Rv1449c]

102. R94
   S7P + 0.001 THI + G3P -> R5P + X5P  (cytosol)
   Genes: tkt [Rv1449c]

103. R91
   RL5P <-> R5P  (cytosol)
   Genes: rpiB [Rv2465c]

104. R92
   R1P <-> R5P  (cytosol)
   Genes: pgmA [Rv3068c]

105. R287
   R5P + ATP <-> PRPP + AMP  (cytosol)
   Genes: prsA [Rv1017c]

106. R261
   PRPP + ATP -> PPi + PRBATP  (cytosol)
   Genes: hisG [Rv2121c]

107. R262
   PRBATP -> PPi + PRBAMP  (cytosol)
   Genes: hisE [Rv2122c]

108. R263
   PRBAMP -> PRFP  (cytosol)
   Genes: hisI [Rv1606]

109. R264
   PRFP -> PRLP  (cytosol)
   Genes: hisA [Rv1603]

110. R265
   GLN + PRLP -> DIMGP + GLU + AICAR  (cytosol)
   Genes: hisH [Rv1602]

111. R266
   DIMGP -> IMACP  (cytosol)
   Genes: hisB [Rv1601]

112. R267
   GLU + IMACP <-> AKG + HISOLP  (cytosol)
   Genes: hisC2 [Rv3772] or hisC1 [Rv1600]

113. R284
   GLU + PHPYR <-> AKG + PHE  (cytosol)
   Genes: aspB [Rv3565] or aspC [Rv0337c]

114. R286
   4HPP + GLU <-> AKG + TYR  (cytosol)
   Genes: aspB [Rv3565] or aspC [Rv0337c]

115. R413
   AKG + ICHOR -> PYR + CO2 + SHCHC  (cytosol)
   Genes: menD [Rv0555]

116. R70
   NAD + LAC <-> PYR + NADH  (cytosol)
   Genes: serA2 [Rv0728c]

117. R71
   NAD + LLAC <-> PYR + NADH  (cytosol)
   Genes: lldD2 [Rv1872c] or Rv0694

118. R100
   PYR + BIOTIN-CO2 -> 0.999 BIOT + OA  (cytosol)
   Genes: pca [Rv2967c]

119. R426
   BIOT + ATP -> PPi + BIOTIN-BCCP + AMP  (cytosol)
   Genes: birA [Rv3279c]

120. R427
   BIOTIN-BCCP + ATP + HCO3 -> PI + ADP + BIOTIN-CO2  (cytosol)
   Genes: accA1 [Rv2501c] or accA2 [Rv0973c] or accA3 [Rv3285]

121. R156
   PROPIONYLCOA + BIOTIN-CO2 -> SMMALONYLCOA + 0.999 BIOT  (cytosol)
   Genes: accD3 [Rv0904c] or accD1 [Rv2502c] or accD2 [Rv0974c] or accD3 [Rv0904c] or accD4 [Rv3799c] or accD5 [Rv3280] or accD6 [Rv2247]

122. R80
   SMMALONYLCOA -> CO2 + PROPIONYLCOA  (cytosol)
   Genes: accD2 [Rv0974c] or accD5 [Rv3280]

123. R78
   PROPIONYLP + COA <-> PI + PROPIONYLCOA  (cytosol)
   Genes: pta [Rv0408]

124. R86
   MK + PROPIONYLCOA -> MKH2 + ACRCOA  (cytosol)
   Genes: fadE23 [Rv3140]

125. R114
   0.001 MOLYBDENUM + MKH2 + NO3 -> MK + 2 H + NO2  (cytosol)
   Genes: (narG [Rv1161] and narH [Rv1162] and narI [Rv1164] and narJ [Rv1163]) or narX [Rv1736c]

126. R4
   MK + GL3P -> MKH2 + DHAP  (cytosol)
   Genes: glpD2 [Rv3302c] or glpD1 [Rv2249c]

127. R591
   DHAP + NADH <-> NAD + GL3P  (cytosol)
   Genes: gpdA2 [Rv2982c] or Rv0564

128. R583
   0.1 9-OCTADECENOYL-COA + 0.2 HEXADECANOYL-COA + 0.1 NONADECANOYL-COA + 0.1 EICOSANOYL-COA + 0.1 HEXACOSANOYL-COA + GL3P + 0.1 PENTADECANOYL-COA + 0.1 9-HEXADECENOYL-COA + 0.1 TETRACOSANOYL-COA + 0.1 OCTADECANOYL-COA -> AGL3P + COA  (cytosol)
   Genes: plsB2 [Rv2482c] or plsB1 [Rv1551]

129. R587
   0.1 9-OCTADECENOYL-COA + 0.2 HEXADECANOYL-COA + 0.1 NONADECANOYL-COA + 0.1 EICOSANOYL-COA + 0.1 HEXACOSANOYL-COA + 0.1 OCTADECANOYL-COA + 0.1 PENTADECANOYL-COA + 0.1 9-HEXADECENOYL-COA + 0.1 TETRACOSANOYL-COA + AGL3P -> PA + COA  (cytosol)
   Genes: plsC [Rv2483c] or Rv2182c

130. R571
   PA -> DAG + PI  (cytosol)
   Genes: unknown gene

131. R573
   DAG -> 0.1 9-OCTADECENOATE + 0.1 tetracosanoate + 0.1 OCTADECANOATE + MAG + 0.1 EICOSANOATE + 0.1 NONADECANOATE + 0.2 HEXADECANOATE + 0.1 HEXACOSANOATE + 0.1 PENTADECANOATE  (cytosol)
   Genes: unknown gene

132. R544
   9-OCTADECENOATE + ATP + COA -> PPi + 9-OCTADECENOYL-COA + AMP  (cytosol)
   Genes: fadD34 [Rv0035] or fadD10 [Rv0099] or fadD7 [Rv0119] or fadD5 [Rv0166] or fadD4 [Rv0214] or fadD2 [Rv0270] or Rv0275c or fadD30 [Rv0404] or fadD8 [Rv0551c] or Rv0852 or fadD14 [Rv1058] or fadD21 [Rv1185c] or fadD36 [Rv1193] or fadD6 [Rv1206] or mbtM [Rv1345] or fadD12 [Rv1427c] or fadD25 [Rv1521] or fadD24 [Rv1529] or fadD1 [Rv1750c] or fadD31 [Rv1925] or fadD15 [Rv2187] or fadD35 [Rv2505c] or fadD9 [Rv2590] or fadD26 [Rv2930] or fadD28 [Rv2941] or fadD22 [Rv2948c] or fadD29 [Rv2950c] or fadD13 [Rv3089] or fadD17 [Rv3506] or fadD18 [Rv3513c] or fadD19 [Rv3515c] or fadD3 [Rv3561] or fadD32 [Rv3801c] or fadD23 [Rv3826]

133. R514
   9-OCTADECENOYL-ACP + COA <-> ACP + 9-OCTADECENOYL-COA  (cytosol)
   Genes: (fabD [Rv2243] or fabD2 [Rv0649]) and acpM [Rv2244]

134. R565
   NAD + 9-OCTADECENOYL-COA + FAD + COA -> ACCOA + 9-HEXADECENOYL-COA + FADH2 + NADH  (cytosol)
   Genes: (fadE1 [Rv0131c] or fadE2 [Rv0154c] or Rv0215c or fadE4 [Rv0231] or fadE5 [Rv0244c] or fadE6 [Rv0271c] or fadE7 [Rv0400c] or fadE9 [Rv0752c] or fadE10 [Rv0873] or fadE12 [Rv0972c] or fadE13 [Rv0975c] or mbtN [Rv1346] or fadE15 [Rv1467c] or fadE16 [Rv1679] or fadE18 [Rv1933c] or fadE17 [Rv1934c] or fadE20 [Rv2724c] or fadE21 [Rv2789c] or fadE22 [Rv3061c] or fadE24 [Rv3139] or fadE23 [Rv3140] or fadE25 [Rv3274c] or fadE26 [Rv3504] or fadE27 [Rv3505] or fadE29 [Rv3543c] or fadE28 [Rv3544c] or fadE30 [Rv3560c] or fadE31 [Rv3562] or fadE32 [Rv3563] or fadE33 [Rv3564] or fadE34 [Rv3573c] or fadE36 [Rv3761c] or fadE35 [Rv3797] or fadE8 [Rv0672] or fadE19 [Rv2500c]) and (echA1 [Rv0222] or echA2 [Rv0456c] or echA3 [Rv0632c] or echA4 [Rv0673] or echA5 [Rv0675] or echA7 [Rv0971c] or echA8 [Rv1070c] or echA9 [Rv1071c] or echA11 [Rv1141c] or echA10 [Rv1142c] or echA12 [Rv1472] or echA13 [Rv1935c] or echA14 [Rv2486] or echA15 [Rv2679] or echA16 [Rv2831] or echA17 [Rv3039c] or echA19 [Rv3516] or echA20 [Rv3550] or echA21 [Rv3774] or echA6 [Rv0905] or Rv3374 or echA18 [Rv3373]) and (fadB2 [Rv0468] or fadB3 [Rv1715] or fadB5 [Rv1912c] or fadB4 [Rv3141]) and (fadA2 [Rv0243] or fadA3 [Rv1074c] or fadA5 [Rv3546] or fadA6 [Rv3556c] or fadA4 [Rv1323] or Rv0859)

135. R512
   9-HEXADECENOYL-ACP + COA <-> ACP + 9-HEXADECENOYL-COA  (cytosol)
   Genes: (fabD [Rv2243] or fabD2 [Rv0649]) and acpM [Rv2244]

136. R566
   NAD + 9-HEXADECENOYL-COA + FAD + COA -> ACCOA + FADH2 + CIS-DELTA-5-TETRADECANOYL-COA + NADH  (cytosol)
   Genes: (fadE1 [Rv0131c] or fadE2 [Rv0154c] or Rv0215c or fadE4 [Rv0231] or fadE5 [Rv0244c] or fadE6 [Rv0271c] or fadE7 [Rv0400c] or fadE9 [Rv0752c] or fadE10 [Rv0873] or fadE12 [Rv0972c] or fadE13 [Rv0975c] or mbtN [Rv1346] or fadE15 [Rv1467c] or fadE16 [Rv1679] or fadE18 [Rv1933c] or fadE17 [Rv1934c] or fadE20 [Rv2724c] or fadE21 [Rv2789c] or fadE22 [Rv3061c] or fadE24 [Rv3139] or fadE23 [Rv3140] or fadE25 [Rv3274c] or fadE26 [Rv3504] or fadE27 [Rv3505] or fadE29 [Rv3543c] or fadE28 [Rv3544c] or fadE30 [Rv3560c] or fadE31 [Rv3562] or fadE32 [Rv3563] or fadE33 [Rv3564] or fadE34 [Rv3573c] or fadE36 [Rv3761c] or fadE35 [Rv3797] or fadE8 [Rv0672] or fadE19 [Rv2500c]) and (echA1 [Rv0222] or echA2 [Rv0456c] or echA3 [Rv0632c] or echA4 [Rv0673] or echA5 [Rv0675] or echA7 [Rv0971c] or echA8 [Rv1070c] or echA9 [Rv1071c] or echA11 [Rv1141c] or echA10 [Rv1142c] or echA12 [Rv1472] or echA13 [Rv1935c] or echA14 [Rv2486] or echA15 [Rv2679] or echA16 [Rv2831] or echA17 [Rv3039c] or echA19 [Rv3516] or echA20 [Rv3550] or echA21 [Rv3774] or echA6 [Rv0905] or Rv3374 or echA18 [Rv3373]) and (fadB2 [Rv0468] or fadB3 [Rv1715] or fadB5 [Rv1912c] or fadB4 [Rv3141]) and (fadA2 [Rv0243] or fadA3 [Rv1074c] or fadA5 [Rv3546] or fadA6 [Rv3556c] or fadA4 [Rv1323] or Rv0859)

137. R76
   ACETYLP + COA <-> ACCOA + PI  (cytosol)
   Genes: pta [Rv0408]

138. R103
   ACCOA + GLX -> MAL + COA  (cytosol)
   Genes: glcB [Rv1837c]

139. R72
   MAL + NAD -> PYR + CO2 + NADH  (cytosol)
   Genes: mez [Rv2332]

140. R141
   HYDROXYAKG <-> PYR + GLX  (cytosol)
   Genes: htrA [Rv1223]

141. R211
   2 PYR + 0.001 THI -> CO2 + ACLAC  (cytosol)
   Genes: ilvN [Rv3002c] and ilvB1 [Rv3003c]

142. R212
   NADPH + ACLAC -> NADP + DHMVA  (cytosol)
   Genes: ilvC [Rv3001c]

143. R213
   DHMVA -> OMVAL  (cytosol)
   Genes: ilvD [Rv0189c]

144. R168
   LIPO + OMVAL -> CO2 + IBUTLIPO  (cytosol)
   Genes: bkdA [Rv2497c] and bkdB [Rv2496c]

145. R169
   IBUTLIPO + COA <-> IBUTCOA + DLIPO  (cytosol)
   Genes: bkdC [Rv2495c]

146. R54
   NAD + DLIPO <-> LIPO + NADH  (cytosol)
   Genes: lpdC [Rv0462]

147. R150
   LIPO + OXOMETHYLPENTANOATE -> CO2 + 2MBUTLIPO  (cytosol)
   Genes: bkdA [Rv2497c] and bkdB [Rv2496c]

148. R151
   2MBUTLIPO + COA <-> 2MBUTCOA + DLIPO  (cytosol)
   Genes: bkdC [Rv2495c]

149. R152
   MK + 2MBUTCOA -> MKH2 + 2MBECOA  (cytosol)
   Genes: fadE23 [Rv3140]

150. R153
   2MBECOA -> HMBUTCOA  (cytosol)
   Genes: echA8 [Rv1070c] or echA6 [Rv0905] or echA14 [Rv2486] or echA12 [Rv1472]

151. R154
   HMBUTCOA + NAD -> MAACCOA + NADH  (cytosol)
   Genes: echA21 [Rv3774] or Rv1144

152. R155
   MAACCOA + COA <-> ACCOA + PROPIONYLCOA  (cytosol)
   Genes: fadA3 [Rv1074c]

153. R220
   ACCOA + OMVAL -> IPPMAL + COA  (cytosol)
   Genes: leuA [Rv3710]

154. R221
   IPPMAL <-> CBHCAP  (cytosol)
   Genes: leuC [Rv2988c] and leuD [Rv2987c]

155. R222
   CBHCAP + NAD -> OICAP + NADH  (cytosol)
   Genes: leuB [Rv2995c]

156. R223
   OICAP -> CO2 + MOP  (cytosol)
   Genes: unknown gene

157. R160
   LIPO + MOP -> CO2 + 3MBUTLIPO  (cytosol)
   Genes: bkdB [Rv2496c] and bkdA [Rv2497c]

158. R161
   3MBUTLIPO + COA <-> DLIPO + 3MBUTCOA  (cytosol)
   Genes: bkdC [Rv2495c]

159. R162
   MK + 3MBUTCOA -> MKH2 + 3MBECOA  (cytosol)
   Genes: fadE23 [Rv3140]

160. R163
   BIOTIN-CO2 + 3MBECOA -> MGLUTCOA + 0.999 BIOT  (cytosol)
   Genes: accD3 [Rv0904c] or accD1 [Rv2502c] or accD2 [Rv0974c] or accD3 [Rv0904c] or accD4 [Rv3799c] or accD5 [Rv3280] or accD6 [Rv2247]

161. R164
   MGLUTCOA -> HMGLUTCOA  (cytosol)
   Genes: unknown gene

162. R165
   HMGLUTCOA -> ACCOA + ACTAC  (cytosol)
   Genes: unknown gene

163. R250
   ACCOA + SER <-> ASER + COA  (cytosol)
   Genes: cysE [Rv2335]

164. R251
   ASER + H2S -> AC + CYS  (cytosol)
   Genes: cysK1 [Rv2334] or cysM [Rv1336]

165. R67
   AC + ATP + COA -> PPi + ACCOA + AMP  (cytosol)
   Genes: acs [Rv3667]

166. R252
   ACCOA + HSER <-> OAHSER + COA  (cytosol)
   Genes: metA [Rv3341]

167. R253
   OAHSER + CYS -> AC + LLCT  (cytosol)
   Genes: metB [Rv1079]

168. R75
   AC + ATP -> ACETYLP + ADP  (cytosol)
   Genes: ackA [Rv0409]

169. R77
   ACETYLP -> AC + PI  (cytosol)
   Genes: acyP [Rv2922A]

170. R241
   LLCT -> PYR + HCYS + NH3  (cytosol)
   Genes: MT3443

171. R242
   HCYS + SAM -> SAH + MET  (cytosol)
   Genes: mmuM [Rv2458]

172. R244
   MET + THF + 0.002 COB-I -> HCYS + MTHF + 0.001 COB-II  (cytosol)
   Genes: metH [Rv2124c]

173. R458
   COB-II + NADH <-> NAD + COB-I  (cytosol)
   Genes: unknown gene

174. R243
   HCYS + MTHF + 0.002 COB-I -> 0.001 COB-II + THF + MET  (cytosol)
   Genes: metH [Rv2124c]

175. R459
   NADH + COB-III <-> COB-II + NAD  (cytosol)
   Genes: unknown gene

176. R245
   HCYS + MTHF <-> THF + MET  (cytosol)
   Genes: metE [Rv1133c]

177. R259
   ATP + MET -> PPi + PI + SAM  (cytosol)
   Genes: metK [Rv1392]

178. R302
   METTHF + dUMP + FADH2 <-> FAD + DTMP + THF  (cytosol)
   Genes: thyX [Rv2754c]

179. R303
   METTHF + dUMP <-> DTMP + DHF  (cytosol)
   Genes: thyA [Rv2764c]

180. R408
   NADPH + DHF -> NADP + THF  (cytosol)
   Genes: dfrA [Rv2763c]

181. R409
   GLU + ATP + THF -> PI + ADP + THFG  (cytosol)
   Genes: folC [Rv2447c]

182. R410
   THFG -> GLU + THF  (cytosol)
   Genes: unknown gene

183. R407
   GLU + ATP + DHPT -> PI + ADP + DHF  (cytosol)
   Genes: folC [Rv2447c]

184. R428
   GLU + ATP -> PPi + TRNA-GLU + AMP  (cytosol)
   Genes: gltS [Rv2992c]

185. R429
   NADPH + TRNA-GLU -> GLU1SEMIALD + NADP  (cytosol)
   Genes: hemA [Rv0509]

186. R430
   GLU1SEMIALD -> 5-AMINO-LEVULINATE  (cytosol)
   Genes: hemL [Rv0524]

187. R431
   2 5-AMINO-LEVULINATE -> PORPHOBILILOGIN  (cytosol)
   Genes: hemB [Rv0512]

188. R432
   4 PORPHOBILILOGIN -> 4 NH3 + Hydroxymethylbilane  (cytosol)
   Genes: hemC [Rv0510]

189. R433
   Hydroxymethylbilane -> UROPORPHYRINOGEN-III  (cytosol)
   Genes: hemD [Rv0511]

190. R434
   UROPORPHYRINOGEN-III -> 4 CO2 + COPROPORPHYRINOGEN-III  (cytosol)
   Genes: hemE [Rv2678c]

191. R435
   2 O2 + COPROPORPHYRINOGEN-III -> 2 CO2 + ProtoporphyrinogenIX + 2 H2O2  (cytosol)
   Genes: unknown gene

192. R437
   ProtoporphyrinogenIX + 1.5 O2 -> PROTOPORPHYRIN-IX  (cytosol)
   Genes: Rv2677 or hemK [Rv1300]

193. R438
   FE2 + PROTOPORPHYRIN-IX -> PROTOHEME-FE2  (cytosol)
   Genes: hemZ [Rv1485]

194. R439
   FPP + PROTOHEME-FE2 -> PPi + HEME-FE2  (cytosol)
   Genes: unknown gene

195. R125
   2 HEME-FE3 + MKH2 <-> 2 HEME-FE2 + MK  (cytosol)
   Genes: (qcrC [Rv2194] and qcrA [Rv2195] and qcrB [Rv2196] and qcrB [Rv2196] and Rv1451 and Rv1456c and fixA [Rv3029c] and fixB [Rv3028c] and ctaC [Rv2200c] and ctaD [Rv3043c] and ctaE [Rv2193] and ctaD [Rv3043c] and cydA [Rv1623c] and cydB [Rv1622c]) or (cydA [Rv1623c] and cydB [Rv1622c])

196. R126
   0.5 O2 + 2 HEME-FE2 -> 2 HEME-FE3 + 6 H  (cytosol)
   Genes: (qcrC [Rv2194] and qcrA [Rv2195] and qcrB [Rv2196] and qcrB [Rv2196] and Rv1451 and Rv1456c and fixA [Rv3029c] and fixB [Rv3028c] and ctaC [Rv2200c] and ctaD [Rv3043c] and ctaE [Rv2193] and ctaD [Rv3043c]) and (cydA [Rv1623c] and cydB [Rv1622c])

197. SM_MOL
   0.012 ACP + 0.001 FE2 + 0.01 HEME-FE2 + 0.01 SPRMD + 0.001 FERI + 0.146 MK + 0.01 HEME-FE3 + 0.001 FE3 + 0.001 FERO + 0.274 FMN + 0.01 MTR1P + 0.012 LIPO + 0.159 FAD + 0.168 NADP + 0.163 MAS + 0.188 NAD + 0.012 MBT-HOLO + 0.163 COA -> SMALLMOLECULES  (cytosol)
   Genes: unknown gene

198. R127
   0.5 O2 + 2 HEME-FE2 -> 2 HEME-FE3 + 2 H  (cytosol)
   Genes: cydA [Rv1623c] and cydB [Rv1622c]

199. R119
   MK + NADH -> MKH2 + 4 H + NAD  (cytosol)
   Genes: nuoA [Rv3145] and nuoB [Rv3146] and nuoC [Rv3147] and nuoD [Rv3148] and nuoE [Rv3149] and nuoF [Rv3150] and nuoG [Rv3151] and nuoH [Rv3152] and nuoI [Rv3153] and nuoJ [Rv3154] and nuoK [Rv3155] and nuoL [Rv3156] and nuoM [Rv3157] and nuoN [Rv3158]

200. R120
   MK + NADH -> MKH2 + NAD  (cytosol)
   Genes: ndh [Rv1854c] or ndhA [Rv0392c]

201. R121
   NADPH + MK -> MKH2 + NADP  (cytosol)
   Genes: lpdA [Rv3303c]

202. R170
   IBUTCOA + MK -> MACRCOA + MKH2  (cytosol)
   Genes: fadE23 [Rv3140]

203. R171
   MACRCOA -> HIBUTCOA  (cytosol)
   Genes: echA8 [Rv1070c] or echA6 [Rv0905] or echA14 [Rv2486] or echA12 [Rv1472]

204. R172
   HIBUTCOA -> HIBUT + COA  (cytosol)
   Genes: unknown gene

205. R173
   NAD + HIBUT -> METHYMALONATE + NADH  (cytosol)
   Genes: Rv1144 or mmsB [Rv0751c]

206. R174
   METHYMALONATE + NAD + COA -> CO2 + PROPIONYLCOA + NADH  (cytosol)
   Genes: mmsA [Rv0753c]

207. R533
   ACP + PROPIONYLCOA -> PROPIONYLACP + COA  (cytosol)
   Genes: (fabD [Rv2243] or fabD2 [Rv0649]) and acpM [Rv2244]

208. R534
   PROPIONYLACP + 12 NADPH + 6 MALACP -> 6 ACP + 6 CO2 + 12 NADP + PENTADECANOYL-ACP  (cytosol)
   Genes: fas [Rv2524c]

209. R496
   ACCOA + ACP <-> COA + ACACP  (cytosol)
   Genes: (fabD [Rv2243] or fabD2 [Rv0649]) and acpM [Rv2244]

210. R497
   4 NADPH + 2 MALACP + ACACP -> 2 ACP + HEXANOYL-ACP + 4 NADP + 2 CO2  (cytosol)
   Genes: fas [Rv2524c]

211. R509
   HEXANOYL-ACP + COA <-> ACP + HEXANOYL-COA  (cytosol)
   Genes: (fabD [Rv2243] or fabD2 [Rv0649]) and acpM [Rv2244]

212. R510
   COA + TETRADECANOYL-ACP <-> TETRADECANOYL-COA + ACP  (cytosol)
   Genes: (fabD [Rv2243] or fabD2 [Rv0649]) and acpM [Rv2244]

213. R511
   HEXADECANOYL-ACP + COA <-> ACP + HEXADECANOYL-COA  (cytosol)
   Genes: (fabD [Rv2243] or fabD2 [Rv0649]) and acpM [Rv2244]

214. R513
   OCTADECANOYL-ACP + COA <-> ACP + OCTADECANOYL-COA  (cytosol)
   Genes: (fabD [Rv2243] or fabD2 [Rv0649]) and acpM [Rv2244]

215. R515
   EICOSANOYL-ACP + COA <-> ACP + EICOSANOYL-COA  (cytosol)
   Genes: (fabD [Rv2243] or fabD2 [Rv0649]) and acpM [Rv2244]

216. R516
   DOCOSANOYL-ACP + COA <-> DOCOSANOYL-COA + ACP  (cytosol)
   Genes: (fabD [Rv2243] or fabD2 [Rv0649]) and acpM [Rv2244]

217. R517
   TETRACOSANOYL-ACP + COA <-> ACP + TETRACOSANOYL-COA  (cytosol)
   Genes: (fabD [Rv2243] or fabD2 [Rv0649]) and acpM [Rv2244]

218. R518
   HEXACOSANOYL-ACP + COA <-> ACP + HEXACOSANOYL-COA  (cytosol)
   Genes: (fabD [Rv2243] or fabD2 [Rv0649]) and acpM [Rv2244]

219. R519
   OCTACOSANOYL-ACP + COA <-> ACP + OCTACOSANOYL-COA  (cytosol)
   Genes: (fabD [Rv2243] or fabD2 [Rv0649]) and acpM [Rv2244]

220. R520
   NONADECANOYL-ACP + COA <-> NONADECANOYL-COA + ACP  (cytosol)
   Genes: (fabD [Rv2243] or fabD2 [Rv0649]) and acpM [Rv2244]

221. R521
   HEPTADECANOYL-ACP + COA <-> ACP + HEPTADECANOYL-COA  (cytosol)
   Genes: (fabD [Rv2243] or fabD2 [Rv0649]) and acpM [Rv2244]

222. R522
   COA + PENTADECANOYL-ACP <-> PENTADECANOYL-COA + ACP  (cytosol)
   Genes: (fabD [Rv2243] or fabD2 [Rv0649]) and acpM [Rv2244]

223. R599
   HEXADECANOYL-ACP + AC1PIM1 <-> AC2PIM1 + ACP  (cytosol)
   Genes: Rv2611c

224. R600
   AC2PIM1 + HEXADECANOYL-ACP <-> ACP + AC3PIM1  (cytosol)
   Genes: Rv2611c

225. R601
   HEXADECANOYL-ACP + AC3PIM1 <-> ACP + AC4PIM1  (cytosol)
   Genes: Rv2611c

226. R603
   AC1PIM2 + HEXADECANOYL-ACP <-> ACP + AC2PIM2  (cytosol)
   Genes: Rv2611c

227. R604
   HEXADECANOYL-ACP + AC2PIM2 <-> ACP + AC3PIM2  (cytosol)
   Genes: Rv2611c

228. R605
   AC3PIM2 + HEXADECANOYL-ACP <-> AC4PIM2 + ACP  (cytosol)
   Genes: Rv2611c

229. R607
   AC1PIM3 + HEXADECANOYL-ACP <-> ACP + AC2PIM3  (cytosol)
   Genes: Rv2611c

230. R608
   HEXADECANOYL-ACP + AC2PIM3 <-> ACP + AC3PIM3  (cytosol)
   Genes: Rv2611c

231. R609
   AC3PIM3 + HEXADECANOYL-ACP <-> AC4PIM3 + ACP  (cytosol)
   Genes: Rv2611c

232. R612
   AC3PIM5 + HEXADECANOYL-ACP <-> ACP + AC4PIM5  (cytosol)
   Genes: Rv2611c

233. R613
   AC4PIM5 + PPM -> DPP + AC4PIM6  (cytosol)
   Genes: Rv1500

234. R614
   PPM + AC4PIM6 -> AC4PIM7 + DPP  (cytosol)
   Genes: unknown gene

235. PIMS
   0.082 AC2PIM1 + 0.082 AC3PIM5 + 0.082 AC4PIM7 + 0.082 AC4PIM6 + 0.082 AC2PIM2 -> PIMS  (cytosol)
   Genes: unknown gene

236. R14
   DPP + GDPMAN -> PPM + GDP  (cytosol)
   Genes: ppm1 [Rv2051c]

237. R610
   AC3PIM3 + PPM -> AC3PIM4 + DPP  (cytosol)
   Genes: unknown gene

238. R611
   AC3PIM4 + PPM -> AC3PIM5 + DPP  (cytosol)
   Genes: unknown gene

239. R695
   PRPP + DPP -> PPi + DPPPR  (cytosol)
   Genes: ubiA [Rv3806c]

240. R696
   DPPPR -> PI + DPPR  (cytosol)
   Genes: unknown gene

241. R697
   DPPR -> ARAFDPP  (cytosol)
   Genes: dprE1 [Rv3790] and dprE2 [Rv3791]

242. R705
   ARAFDPP + GALACTANDPP <-> DPP + ARA_LSQBKT1_RSQBKTGALACTANDPP  (cytosol)
   Genes: aftA [Rv3792]

243. R706
   70 ARAFDPP + ARA_LSQBKT1_RSQBKTGALACTANDPP <-> 70 DPP + ARABINOGALACTANDPP  (cytosol)
   Genes: embA [Rv3794] or embB [Rv3795]

244. R731
   30 PEPTIDOGLYCAN + ARABINOGALACTANDPP -> ARABINOGALACTAN_PEPTIDOGLYCAN + DPP  (cytosol)
   Genes: unknown gene

245. MAPC
   0.008 ARABINOGALACTAN_PEPTIDOGLYCAN + 0.238 TREHALOSEMONOMYCOLATE -> 0.238 TRE + MAPC  (cytosol)
   Genes: fbpA [Rv3804c] and fbpB [Rv1886c] and fbpC [Rv0129c]

246. R30
   MLT <-> TRE  (cytosol)
   Genes: unknown gene

247. R668
   PAPS + TRE -> TRE-S + PAP  (cytosol)
   Genes: Rv3529c or Rv1373 or Rv2267c

248. R113
   PAP -> PI + AMP  (cytosol)
   Genes: unknown gene

249. R669
   0.333 HEXADECANOYL-COA + TRE-S + 0.333 EICOSANOYL-COA + 0.333 OCTADECANOYL-COA -> ACYL-TRE-S-COA  (cytosol)
   Genes: unknown gene

250. R670
   ACYL-TRE-S-COA + HYDROXYPHTHIOCERANOYL-COA -> SL1278-CYTO + 2 COA  (cytosol)
   Genes: unknown gene

251. R671
   SL1278-CYTO -> SL1278-WALL  (cytosol)
   Genes: mmpL8 [Rv3823c]

252. SL-1 (SL__1)
   0.325 SL1278-WALL + 0.325 PTHIOCERANOYL-COA + 0.325 HYDROXYPHTHIOCERANOYL-COA -> SL-1 + 0.65 COA  (cytosol)
   Genes: unknown gene

253. R700
   UDPNAG + DPP -> UMP + NAGDPP  (cytosol)
   Genes: unknown gene

254. R701
   DTDPRHAM + NAGDPP -> DTDP + RHAMNAGDPP  (cytosol)
   Genes: wbbL1 [Rv3265c] or wbbL2 [Rv1525]

255. R304
   ATP + DTMP <-> DTDP + ADP  (cytosol)
   Genes: tmk [Rv3247c]

256. R305
   DTDP + ATP <-> DTTP + ADP  (cytosol)
   Genes: ndkA [Rv2445c]

257. R707
   DTTP + G1P -> PPi + DTDPGLC  (cytosol)
   Genes: rmlA [Rv0334]

258. R708
   DTDPGLC <-> DTDP4DH6DGLC  (cytosol)
   Genes: rmlB [Rv3464] or galE1 [Rv3634c] or Rv3468 or Rv3784

259. R709
   DTDP4DH6DGLC -> DTDP4DH6DMAN  (cytosol)
   Genes: rmlC [Rv3465]

260. R710
   NADPH + DTDP4DH6DMAN -> DTDPRHAM + NADP  (cytosol)
   Genes: whiB2 [Rv3260c]

261. R661
   PHDIM + DTDPRHAM -> DTDP + PHDIMRHAM1  (cytosol)
   Genes: Rv2962c

262. PGL
   0.259 DTDP + 0.259 GDPFUC + 0.778 SAM + 0.259 MYCOSIDE_B -> PGL-TB + 0.778 SAH  (cytosol)
   Genes: Rv2957

263. R662
   DTDPRHAM + PHDIMRHAM1 -> DTDP + PHDIMRHAM2  (cytosol)
   Genes: Rv2958c

264. R663
   PHDIMRHAM2 + SAM -> SAH + MYCOSIDE_B  (cytosol)
   Genes: Rv2959c

265. DNA
   1.061 dCTP + 0.557 DTTP + 4.44 ATP + 1.061 dGTP + 0.557 dATP -> 3.24 PPi + 4.44 PI + DNA + 4.44 ADP  (cytosol)
   Genes: unknown gene

266. R702
   RHAMNAGDPP + 30 UDPGALF <-> 30 UDP + GALACTANDPP  (cytosol)
   Genes: glfT2 [Rv3808c]

267. R293
   UMP + ATP <-> UDP + ADP  (cytosol)
   Genes: cmk [Rv1712]

268. R311
   PPi + UMP -> PRPP + URA  (cytosol)
   Genes: upp [Rv3309c]

269. R278
   PRPP + AN -> PPi + NPRAN  (cytosol)
   Genes: trpD [Rv2192c]

270. R279
   NPRAN -> CPAD5P  (cytosol)
   Genes: hisA [Rv1603]

271. R280
   CPAD5P -> CO2 + IGP  (cytosol)
   Genes: trpC [Rv1611]

272. R281
   SER + IGP -> TRP + G3P  (cytosol)
   Genes: trpA [Rv1613] and trpB [Rv1612]

273. R96
   0.001 THI + F6P + G3P -> E4P + X5P  (cytosol)
   Genes: tkt [Rv1449c]

274. R95
   E4P + X5P + 0.001 THI -> F6P + G3P  (cytosol)
   Genes: tkt [Rv1449c]

275. R97
   S7P + G3P <-> E4P + F6P  (cytosol)
   Genes: tal [Rv1448c]

276. R270
   E4P + PEP -> 3DDAH7P + PI  (cytosol)
   Genes: aroG [Rv2178c]